Fructose and mannose metabolism in an organism or community that the file does not name
Subsystem of 1080 (emmaatlls/git_repository_emma), a genome-scale metabolic model of an organism or community that the file does not name. It holds 3 reactions and 5 genes.
The model file names no subsystems; reactions are grouped by the subsystem or pathway that their identifiers have in BiGG, VMH, KEGG or MetaCyc, so a group may be only a fragment of its pathway.

1. D Fructose 1 phosphate D glyceraldehyde 3 phosphate lyase, EC 4.1.2.13
   D-Fructose 1-phosphate <=> Dihydroxyacetone phosphate + D-Glyceraldehyde  (cytosol)
   Genes: NOCFIE_02494 or NOCFIE_02633
   Rhea 30851, 30852; KEGG R02568; MetaNetX MNXR99460

2. Mannose 1 phosphate guanylyltransferase, EC 2.7.7.13
   GTP + H+ + D-Mannose 1-phosphate => GDP-D-mannose + Diphosphate  (cytosol)
   Genes: NOCFIE_01811 or NOCFIE_02265
   Rhea 15229, 15230; KEGG R00885; MetaNetX MNXR101375

3. D sorbitol dehydrogenase  D fructose producing, EC 1.1.1.14, 1.1.1.15
   NAD+ + D-Sorbitol => D-Fructose + H+ + NADH  (cytosol)
   Genes: NOCFIE_03447
   Rhea 33031, 33032; KEGG R00875; MetaNetX MNXR104283